One subsystem of halo_metacycmodel_100 (Halo-GEM), a genome-scale metabolic model of an organism that the file does not name: 4 reactions and 5 genes.

reaction | equation | compartment | EC | gene rule | PMID
NADP-dependent formate dehydrogenase | formate + NADP+ <=> CO2 + NADPH | system | 1.17.1.10 | TD01GL003330 | -
5,10-methylenetetrahydrofolate reductase;methylene tetrahydrofolate reductase | (-)CH2H4folate + NADH + H+ => 5-METHYL-THF-GLU-N + NAD+ | system | 1.5.1.20 | TD01GL000058 or TD01GL000565 | -
NADP-dependent methylene tetrahydrofolate dehydrogenase;NADP+-dependent methylenetetrahydrofolate dehydrogenase;NADP-dependent methylenetetrahydrofolate dehydrogenase;5,10-methylenetetrahydrofolate:NADP+ oxidoreductase | (-)CH2H4folate + NADP+ <=> 5-10-METHENYL-THF-GLU-N + NADPH | system | 1.5.1.5 | TD01GL000567 or TD01GL001900 | -
methenyl tetrahydrofolate cyclohydrolase;methenyltetrahydrofolate cyclohydrolase;5,10-methenyltetrahydrofolate 5-hydrolase (decyclizing);5,10-methenyl-tetrahydropteroyl-[gamma-Glu] 5-hydrolase (decyclizing) | 5-10-METHENYL-THF-GLU-N + H2O <=> FORMYL-THF-GLU-N + H+ | system | 3.5.4.9 | TD01GL000567 or TD01GL001900 | -

Subsystem: reductive acetyl coenzyme A pathway I (homoacetogenic bacteria)